EMBL GEMs Micromonospora aurantiaca ATCC 27029: Alternate Carbon Metabolism
Organism: Micromonospora aurantiaca ATCC 27029
84 reactions and 100 genes.
The model file names no subsystems; reactions are grouped by the subsystem or pathway that their identifiers have in BiGG, VMH, KEGG or MetaCyc, so a group may be only a fragment of its pathway.

- 5-Dehydro-D-gluconate + H+ + NADPH <=> D-Gluconate + NADP+ in the cytosol. 5-dehydro-D-gluconate reductase (EC 1.1.1.69), encoded by WP_013284927.1.
- ATP + D-Gluconate => 6-Phospho-D-gluconate + ADP + H+ in the cytosol. Gluconokinase (EC 2.7.1.12), encoded by WP_013284269.1 or WP_013287302.1.
- N-acetylmuramate 6-phosphate + H2O => N-Acetyl-D-glucosamine 6-phosphate + D-Lactate in the cytosol. N-acetylmuramate 6-phosphate hydrolase (EC 4.2.1.126), encoded by WP_013288153.1.
- N-Acetyl-D-glucosamine 6-phosphate + H2O => Acetate + D-Glucosamine 6-phosphate in the cytosol. N-acetylglucosamine-6-phosphate deacetylase (EC 3.5.1.25), encoded by WP_013288883.1.
- D-Glucosamine 6-phosphate + H2O => D-Fructose 6-phosphate + Ammonium in the cytosol. Glucosamine-6-phosphate deaminase (EC 3.5.99.6), encoded by WP_013288880.1.
- D-Fructose 6-phosphate + H2O => D-Fructose + Phosphate in the cytosol. D-fructose 6-phosphate phosphatase, encoded by WP_013289317.1.
- ATP + D-Fructose => ADP + D-Fructose 6-phosphate + H+ in the cytosol. Hexokinase (D-fructose:ATP) (EC 2.7.1.4), encoded by WP_013285141.1 or WP_013285840.1 or WP_013287329.1 or WP_013287385.1.
- D-Mannose 6-phosphate <=> D-Fructose 6-phosphate in the cytosol. Mannose-6-phosphate isomerase (EC 5.3.1.8), encoded by WP_013284198.1 or WP_013288328.1.
- D-Glucose <=> D-Fructose in the cytosol. Xylose isomerase (EC 5.3.1.5), encoded by WP_013288170.1.
- N-Acetyl-D-mannosamine 6-phosphate <=> N-Acetyl-D-glucosamine 6-phosphate in the cytosol. N-acetylmannosamine 6-phosphate epimerase (EC 5.1.3.9), encoded by WP_013285841.1.
- Methanol + NAD+ <=> Formaldehyde + H+ + NADH in the cytosol. Alcohol dehydrogenase (methanol) (EC 1.1.1.244), no gene assigned.
- D-Glyceraldehyde + H+ + NADH <=> Glycerol + NAD+ in the cytosol. Alcohol dehydrogenase (glycerol) (EC 1.1.1.72), encoded by WP_013285455.1.
- ATP + Glycerol => ADP + Glycerol 3-phosphate + H+ in the cytosol. Glycerol kinase (EC 2.7.1.30), encoded by WP_013288389.1.
- Glycerol 3-phosphate + H2O => Glycerol + Phosphate in the cytosol. Glycerol-3-phosphatase (EC 3.1.3.21), encoded by WP_013289317.1.
- H2O + NAD+ + Phenylacetaldehyde <=> 2 H+ + NADH + Phenylacetic acid in the cytosol. Aldehyde dehydrogenase (phenylacetaldehyde, NAD) (EC 1.2.1.5), encoded by WP_013284646.1 or WP_013285393.1.
- ATP + CoA + Phenylacetic acid => AMP + Phenylacetyl-CoA + Diphosphate in the cytosol. Phenylacetate-CoA ligase (EC 6.2.1.30), encoded by WP_013285751.1 or WP_013286667.1 or WP_013286923.1.
- H+ + NADPH + O2 + Phenylacetyl-CoA => H2O + NADP+ + Ring 1,2-epoxyphenylacetyl-CoA in the cytosol. Ring 1,2-phenylacetyl-CoA epoxidase (NADPH), no gene assigned.
- Ring 1,2-epoxyphenylacetyl-CoA <=> 2-oxepin-2(3H)-ylideneacetyl-CoA in the cytosol. Ring 1,2-epoxyphenylacetyl-CoA isomerase (oxepin-CoA forming), encoded by WP_013283864.1.
- 2-oxepin-2(3H)-ylideneacetyl-CoA + 2 H2O + NADP+ => 3-oxo-5,6-dehydrosuberyl-CoA + 2 H+ + NADPH in the cytosol. Oxepin-CoA hydrolase/ 3-oxo-5,6-dehydrosuberyl-CoA semialdehyde dehydrogenase (NADP+), no gene assigned.
- 3-oxo-5,6-dehydrosuberyl-CoA + CoA => 2,3-dehydroadipyl-CoA + Acetyl-CoA in the cytosol. 3-oxo-5,6-dehydrosuberyl-CoA thiolase (EC 2.3.1.223), encoded by WP_013283864.1 and WP_013284637.1.
- 2,3-dehydroadipyl-CoA + H2O <=> (3S)-3-Hydroxyadipyl-CoA in the cytosol. 2,3-dehydroadipyl-CoA hydratase (EC 4.2.1.17), encoded by WP_013284814.1 or WP_013286919.1.
- (3S)-3-Hydroxyadipyl-CoA + NAD+ <=> H+ + NADH + 3-Oxoadipyl-CoA in the cytosol. 3-hydroxyadipyl-CoA dehydrogenase (NAD+) (EC 1.1.1.35), encoded by WP_013286925.1.
- Acetoacetate + Acetyl-CoA => Acetoacetyl-CoA + Acetate in the cytosol. Acetyl-CoA:acetoacetyl-CoA transferase (EC 2.8.3.8), no gene assigned.
- H2O + NADP+ + Propanal => 2 H+ + NADPH + Propionate (n-C3:0) in the cytosol. Aldehyde dehydrogenase (propanal, NADP), encoded by WP_013284178.1.
- ATP + CoA + Propionate (n-C3:0) => ADP + Phosphate + Propanoyl-CoA in the cytosol. Acetate-CoA ligase (ADP-forming) (EC 6.2.1.13), encoded by WP_013284147.1.
- Butanal + H2O + NAD+ => Butyrate (n-C4:0) + 2 H+ + NADH in the cytosol. Aldehyde dehydrogenase (butanal, NAD), encoded by WP_013284007.1.
- Allantoate + 2 H+ + 2 H2O => CO2 + 2 Ammonium + (-)-Ureidoglycolate in the cytosol. Allantoate amidohydrolase (EC 3.5.3.9), encoded by WP_013284366.1.
- N-Acetyl-D-mannosamine + ATP => N-Acetyl-D-mannosamine 6-phosphate + ADP + H+ in the cytosol. N-acetyl-D-mannosamine kinase (EC 2.7.1.60), encoded by WP_030269402.1.
- L-Arabinose <=> L-Ribulose in the cytosol. L-arabinose isomerase (EC 5.3.1.4), encoded by WP_013286823.1.
- ATP + L-Ribulose => ADP + H+ + L-Ribulose 5-phosphate in the cytosol. L-ribulokinase (L-ribulose) (EC 2.7.1.16), encoded by WP_013286829.1.
- L-Ribulose 5-phosphate <=> D-Xylulose 5-phosphate in the cytosol. L-ribulose-phosphate 4-epimerase (EC 5.1.3.4), encoded by WP_013286828.1.
- L-Arginine + H2O => L-Citrulline + Ammonium in the cytosol. Arginine deiminase (EC 3.5.3.6), encoded by WP_013288318.1 or WP_013289308.1.
- H2O + 6pgg c => D-Glucose 6-phosphate + D-Glucose in the cytosol. 6-phospho-beta-glucosidase, encoded by WP_041799091.1.
- D-Glucose 1-phosphate <=> D-Glucose 6-phosphate in the cytosol. Phosphoglucomutase (EC 5.4.2.5), encoded by WP_013285288.1.
- D-Glucose 6-phosphate + UDPglucose => H+ + Alpha,alpha'-Trehalose 6-phosphate + UDP in the cytosol. Alpha,alpha-trehalose-phosphate synthase (UDP-forming) (EC 2.4.1.15), encoded by WP_013288079.1.
- H2O + Alpha,alpha'-Trehalose 6-phosphate => Phosphate + Trehalose in the cytosol. Trehalose-phosphatase (EC 3.1.3.12), encoded by WP_013288080.1 or (WP_013283471.1 and WP_013284061.1).
- Trehalose <=> Maltose in the cytosol. Maltose trehalose isomerase (EC 5.4.99.16), encoded by WP_013288302.1.
- H2O + Cyclic diguanosine monophosphate => H+ + 5-Phosphoguanylyl(3->5)guanosine in the cytosol. 3,5-cyclic-nucleotide phosphodiesterase, encoded by WP_013284180.1 or WP_013284639.1 or WP_013284885.1 or WP_013285461.1 or WP_013287680.1 or WP_030271847.1.
- 2,4-Dihydroxyhept-2-enedioate => Pyruvate + Succinic semialdehyde in the cytosol. 2,4-dihydroxyhept-2-ene-1,7-dioic acid aldolase (EC 4.1.2.52), no gene assigned.
- D-tartrate => H2O + Oxaloacetate in the cytosol. D(-)-tartrate dehydratase (EC 4.2.1.81), encoded by WP_013288918.1.
- Formyl-CoA + Oxalate <=> Formate + Oxalyl-CoA in the cytosol. Formyl-CoA Transferase (EC 2.8.3.16), encoded by WP_013286916.1.
- ATP + D-Fructose 1-phosphate => ADP + D-Fructose 1,6-bisphosphate + H+ in the cytosol. Fructose-1-phosphate kinase (EC 2.7.1.56), encoded by WP_013285201.1.
- H2O + Melibiose => D-Galactose + D-Glucose in the cytosol. A-galactosidase (melibiose) (EC 3.2.1.22), encoded by WP_013283975.1 or WP_013284904.1 or WP_013286301.1.
- ATP + D-Galactose <=> ADP + Alpha-D-Galactose 1-phosphate + H+ in the cytosol. Galactokinase (EC 2.7.1.6), encoded by WP_013283962.1.
- D-Glucuronate <=> D-Fructuronate in the cytosol. Glucuronate isomerase (D-glucuronate) (EC 5.3.1.12), encoded by WP_013286699.1.
- D-Mannonate + NAD+ <=> D-Fructuronate + H+ + NADH in the cytosol. Mannonate oxidoreductase (EC 1.1.1.57), encoded by WP_013286701.1.
- D-Galacturonate <=> D-Tagaturonate in the cytosol. Glucuronate isomerase (D-galacturonate) (EC 5.3.1.12), encoded by WP_013286699.1.
- Hydroxypyruvate <=> 2-Hydroxy-3-oxopropanoate in the cytosol. Hydroxypyruvate isomerase (EC 5.3.1.22), encoded by WP_013285939.1.
- Myo-Inositol + NADP+ <=> H+ + NADPH + 2-Inosose in the cytosol. Ketoinositol reductase, encoded by WP_013285618.1 or WP_013287909.1.
- H2O + Lactose => D-Galactose + D-Glucose in the cytosol. B-galactosidase (EC 3.2.1.23), encoded by WP_013284423.1 or WP_013284908.1.
- H2O + Lactose => D-Galactose + D-Glucose in the periplasm. B-galactosidase (EC 3.2.1.23), no gene assigned.
- H2O + L-Lactaldehyde + NAD+ => 2 H+ + L-Lactate + NADH in the cytosol. Lactaldehyde dehydrogenase (EC 1.2.1.22), encoded by WP_013284007.1 or WP_013284178.1 or WP_013284187.1 or WP_013285455.1.
- H+ + L-Lactaldehyde + NADH <=> (S)-Propane-1,2-diol + NAD+ in the cytosol. Lacaldehyde reductase (S-propane-1,2-diol forming) (EC 1.1.1.77), no gene assigned.
- H2O + Maltoheptaose => D-Glucose + Maltohexaose in the cytosol. Maltodextrin glucosidase (maltoheptaose) (EC 3.2.1.20), encoded by WP_013283975.1 or WP_013286301.1.
- H2O + Maltohexaose => D-Glucose + Maltopentaose in the cytosol. Maltodextrin glucosidase (maltohexaose) (EC 3.2.1.20), encoded by WP_013283975.1 or WP_013286301.1.
- H2O + Maltopentaose => D-Glucose + Maltotetraose in the cytosol. Maltodextrin glucosidase (maltopentaose) (EC 3.2.1.74), encoded by WP_013283975.1 or WP_013286301.1.
- H2O + Maltotetraose => D-Glucose + Maltotriose in the cytosol. Maltodextrin glucosidase (maltotetraose), encoded by WP_013283975.1 or WP_013286301.1.
- H2O + Maltotriose => D-Glucose + Maltose in the cytosol. Maltodextrin glucosidase (maltotriose) (EC 3.2.1.20), encoded by WP_013283975.1 or WP_013286301.1.
- Succinyl-CoA => (S)-Methylmalonyl-CoA in the cytosol. Methylmalonyl-CoA mutase, encoded by WP_041799108.1.
- (R)-Methylmalonyl-CoA <=> (S)-Methylmalonyl-CoA in the cytosol. Methylmalonyl-CoA epimerase (EC 5.1.99.1), encoded by WP_013285972.1 or WP_013288222.1.
- Succinyl-CoA => (R)-Methylmalonyl-CoA in the cytosol. Methylmalonyl-CoA mutase (EC 5.4.99.2), encoded by WP_041799108.1 or (WP_013284013.1 and WP_013288515.1).
- D-Mannonate => 2-Dehydro-3-deoxy-D-gluconate + H2O in the cytosol. D-mannonate hydrolyase (EC 4.2.1.8), no gene assigned.
- 2-Oxobutanoate + CoA => Formate + Propanoyl-CoA in the cytosol. 2-Oxobutanoate formate lyase (EC 2.3.1.54), encoded by WP_013285562.1 or (WP_013285562.1 and WP_049794877.1).
- H2O + 2-Oxopent-4-enoate => 4-Hydroxy-2-oxopentanoate in the cytosol. 2-oxopent-4-enoate hydratase (EC 4.2.1.80), encoded by WP_013288060.1 or WP_013288063.1.
- 4-Hydroxy-2-oxopentanoate => Acetaldehyde + Pyruvate in the cytosol. 4-hydroxy-2-oxopentanoate aldolase (EC 4.1.3.39), encoded by WP_013288061.1.
- Acetaldehyde + H2O + NAD+ => Acetate + 2 H+ + NADH in the cytosol. Aldehyde dehydrogenase (acetaldehyde, NAD) (EC 1.2.1.5), encoded by WP_013284007.1 or WP_013284178.1 or WP_013285393.1 or WP_013285454.1 or WP_013288234.1.
- Acetaldehyde + H2O + NADP+ => Acetate + 2 H+ + NADPH in the cytosol. Aldehyde dehydrogenase (acetaldehyde, NADP) (EC 1.2.1.5), encoded by WP_013284178.1.
- 2-Phosphoglycolate + H2O => Glycolate + Phosphate in the cytosol. Phosphoglycolate phosphatase (EC 3.1.3.18), encoded by WP_013283704.1 or WP_013285619.1 or WP_013285650.1 or WP_013286626.1.
- Glycolate + Ubiquinone-8 => Glyoxylate + Ubiquinol-8 in the cytosol. Glycolate oxidase, encoded by WP_013288847.1.
- Glycolate + Menaquinone 8 => Glyoxylate + Menaquinol 8 in the cytosol. Glycolate oxidase, encoded by WP_013288847.1.
- 2-Demethylmenaquinone 8 + Glycolate => 2-Demethylmenaquinol 8 + Glyoxylate in the cytosol. Glycolate oxidase, encoded by WP_013288847.1.
- D-Mannose 1-phosphate <=> D-Mannose 6-phosphate in the cytosol. Phosphomannomutase (EC 5.4.2.8), encoded by WP_013283848.1 or WP_013284011.1 or WP_013288572.1 or WP_083791316.1.
- H2O + D-Mannose 6-phosphate => D-Mannose + Phosphate in the cytosol. Mannose 6-phosphate phosphatase, encoded by WP_013285575.1 or WP_013289317.1.
- ATP + D-Mannose => ADP + H+ + D-Mannose 6-phosphate in the cytosol. Hexokinase (D-mannose:ATP) (EC 2.7.1.7), encoded by WP_013285840.1.
- 2-Deoxy-D-ribose 1-phosphate <=> 2-Deoxy-D-ribose 5-phosphate in the cytosol. Phosphopentomutase 2 (deoxyribose) (EC 5.4.2.7), no gene assigned.
- 2-Deoxy-D-ribose 5-phosphate => Acetaldehyde + Glyceraldehyde 3-phosphate in the cytosol. Deoxyribose-phosphate aldolase (EC 4.1.2.4), encoded by WP_013284008.1.
- H2O + Sucrose => D-Fructose + D-Glucose in the cytosol. Sucrose hydrolyzing enzyme (EC 3.2.1.48), no gene assigned.
- 2-Oxoglutarate + O2 + Taurine => Aminoacetaldehyde + CO2 + H+ + Sulfite + Succinate in the cytosol. Taurine dioxygenase (EC 1.14.11.17), encoded by WP_013286867.1.
- UDPglucose <=> UDPgalactose in the cytosol. UDPglucose 4-epimerase (EC 5.1.3.2), encoded by WP_013283303.1 or WP_013283963.1 or WP_013285294.1 or WP_013285295.1 or WP_013286556.1 or WP_013287097.1 or WP_013288263.1 or WP_013288758.1 or WP_041799221.1.
- (S)-3-Methyl-2-oxopentanoate + CoA + Ferredoxin (oxidized form 4:2) <=> CO2 + H+ + 2-Methylbutanoyl-CoA + Ferredoxin (reduced form 4:2) in the cytosol. 3-methyl-2-oxopentanoate dehydrogenase (ferredoxin), no gene assigned.
- D-Xylose <=> D-Xylulose in the cytosol. Xylose isomerase (EC 5.3.1.5), encoded by WP_013288170.1.
- ATP + D-Xylulose => ADP + H+ + D-Xylulose 5-phosphate in the cytosol. Xylulokinase (EC 2.7.1.17), encoded by WP_013288169.1.
- H2O + Alpha-D-Ribose 5-phosphate => Phosphate + D-Ribose in the cytosol. Ribose 5-phosphate phosphatase, encoded by WP_013289317.1.
- ATP + D-Ribose => ADP + H+ + Alpha-D-Ribose 5-phosphate in the cytosol. Ribokinase (EC 2.7.1.15), encoded by WP_013284441.1.